A KEGG organism pathway
Organism: Hymenobacter jejuensis (Prokaryotes > Bacteria > Bacteroidota > Hymenobacter)
Derived from the reference map by orthology, which does not show that the pathway is active here.

## Reaction sequence 1
Step 1: Pyruvate => (S)-2-Acetolactate. (S)-2-Acetolactate + CO2 <=> 2 Pyruvate (R00226, EC 2.2.1.6). Catalysed by acetolactate synthase I/II/III large subunit: ilvB (FHG12_17700); acetolactate synthase I/III small subunit: ilvN (FHG12_17705).
Step 2: (S)-2-Acetolactate <=> 3-Hydroxy-3-methyl-2-oxobutanoic acid (R05071, EC 1.1.1.86). Catalysed by ketol-acid reductoisomerase: ilvC (FHG12_17710).
Step 3: 3-Hydroxy-3-methyl-2-oxobutanoic acid => (R)-2,3-Dihydroxy-3-methylbutanoate. (R)-2,3-Dihydroxy-3-methylbutanoate + NADP+ <=> 3-Hydroxy-3-methyl-2-oxobutanoic acid + NADPH + H+ (R04440, EC 1.1.1.86). Catalysed by ketol-acid reductoisomerase: ilvC.
- Alternative to steps 2-3: (S)-2-Acetolactate => (R)-2,3-Dihydroxy-3-methylbutanoate. (R)-2,3-Dihydroxy-3-methylbutanoate + NADP+ <=> (S)-2-Acetolactate + NADPH + H+ (R04439, EC 1.1.1.86). Catalysed by ketol-acid reductoisomerase: ilvC.
Step 4: (R)-2,3-Dihydroxy-3-methylbutanoate => 3-Methyl-2-oxobutanoic acid. (R)-2,3-Dihydroxy-3-methylbutanoate <=> 3-Methyl-2-oxobutanoic acid + H2O (R04441, EC 4.2.1.9). Catalysed by dihydroxy-acid dehydratase: ilvD (FHG12_17695).
Step 5: 3-Methyl-2-oxobutanoic acid <=> L-Valine. L-Valine + 2-Oxoglutarate <=> 3-Methyl-2-oxobutanoic acid + L-Glutamate (R01214, EC 2.6.1.42). Catalysed by branched-chain amino acid aminotransferase: FHG12_13625, FHG12_17690.
Step 6: New starting compound: 2-Oxobutanoate => (S)-2-Aceto-2-hydroxybutanoate. Pyruvate + 2-Oxobutanoate <=> (S)-2-Aceto-2-hydroxybutanoate + CO2 (R08648, EC 2.2.1.6). Catalysed by acetolactate synthase I/II/III large subunit: ilvB; acetolactate synthase I/III small subunit: ilvN.
Step 7: (S)-2-Aceto-2-hydroxybutanoate <=> (R)-3-Hydroxy-3-methyl-2-oxopentanoate (R05069, EC 1.1.1.86). Catalysed by ketol-acid reductoisomerase: ilvC.
Step 8: (R)-3-Hydroxy-3-methyl-2-oxopentanoate => (R)-2,3-Dihydroxy-3-methylpentanoate. (R)-2,3-Dihydroxy-3-methylpentanoate + NADP+ <=> (R)-3-Hydroxy-3-methyl-2-oxopentanoate + NADPH + H+ (R05068, EC 1.1.1.86). Catalysed by ketol-acid reductoisomerase: ilvC.
Step 9: (R)-2,3-Dihydroxy-3-methylpentanoate => (S)-3-Methyl-2-oxopentanoic acid. (R)-2,3-Dihydroxy-3-methylpentanoate <=> (S)-3-Methyl-2-oxopentanoic acid + H2O (R05070, EC 4.2.1.9). Catalysed by dihydroxy-acid dehydratase: ilvD.
Step 10: (S)-3-Methyl-2-oxopentanoic acid <=> L-Isoleucine. L-Isoleucine + 2-Oxoglutarate <=> (S)-3-Methyl-2-oxopentanoic acid + L-Glutamate (R02199, EC 2.6.1.42). Catalysed by branched-chain amino acid aminotransferase: FHG12_13625, FHG12_17690.

## Reaction sequence 2
Step 1: Oxaloacetate + Acetyl-CoA => Citrate. Citrate + CoA <=> Acetyl-CoA + H2O + Oxaloacetate (R00351, EC 2.3.3.1). Catalysed by citrate synthase: FHG12_19120.
Step 2: Citrate => Isocitrate. Citrate <=> cis-Aconitate + H2O (R01325, EC 4.2.1.3). Catalysed by aconitate hydratase: FHG12_02615. Then: Isocitrate <=> cis-Aconitate + H2O (R01900, EC 4.2.1.3). Catalysed by aconitate hydratase: FHG12_02615. Alternatively: Citrate <=> Isocitrate (R01324, EC 4.2.1.3). Catalysed by aconitate hydratase: FHG12_02615.
Step 3: Isocitrate => 2-Oxoglutarate. Isocitrate + NADP+ <=> Oxalosuccinate + NADPH + H+ (R01899, EC 1.1.1.42). Catalysed by isocitrate dehydrogenase: FHG12_02195, FHG12_05000. Then: Oxalosuccinate <=> 2-Oxoglutarate + CO2 (R00268, EC 1.1.1.42). Catalysed by isocitrate dehydrogenase: FHG12_02195, FHG12_05000. Alternatively: Isocitrate + NADP+ <=> 2-Oxoglutarate + CO2 + NADPH + H+ (R00267, EC 1.1.1.42). Catalysed by isocitrate dehydrogenase: FHG12_02195, FHG12_05000. Alternatively: Isocitrate + NAD+ <=> 2-Oxoglutarate + CO2 + NADH + H+ (R00709, EC 1.1.1.41). Catalysed by isocitrate dehydrogenase (NAD+): FHG12_07770.

## Reaction sequence 3
Step 1: 3-Methyl-2-oxobutanoic acid + Acetyl-CoA => alpha-Isopropylmalate. alpha-Isopropylmalate + CoA <=> Acetyl-CoA + 3-Methyl-2-oxobutanoic acid + H2O (R01213, EC 2.3.3.13). Catalysed by 2-isopropylmalate synthase: FHG12_17720.
Step 2: alpha-Isopropylmalate => (2R,3S)-3-Isopropylmalate. alpha-Isopropylmalate <=> 2-Isopropylmaleate + H2O (R03968, EC 4.2.1.33). Catalysed by 3-isopropylmalate/(R)-2-methylmalate dehydratase large subunit: leuC (FHG12_17725); 3-isopropylmalate/(R)-2-methylmalate dehydratase small subunit: leuD (FHG12_17730). Then: (2R,3S)-3-Isopropylmalate <=> 2-Isopropylmaleate + H2O (R04001, EC 4.2.1.33). Catalysed by 3-isopropylmalate/(R)-2-methylmalate dehydratase large subunit: leuC; 3-isopropylmalate/(R)-2-methylmalate dehydratase small subunit: leuD.
Step 3: (2R,3S)-3-Isopropylmalate => 4-Methyl-2-oxopentanoate. (2R,3S)-3-Isopropylmalate + NAD+ <=> (2S)-2-Isopropyl-3-oxosuccinate + NADH + H+ (R04426, EC 1.1.1.85). Catalysed by 3-isopropylmalate dehydrogenase: leuB (FHG12_17735). Then: 4-Methyl-2-oxopentanoate + CO2 <=> (2S)-2-Isopropyl-3-oxosuccinate (R01652). Non-enzymatic.

## Reaction sequence 4 (genes listed for only part of it)
Step 1: L-Glutamate => N-Acetyl-L-glutamate. Reaction R00259. No gene is listed for this step.
Step 2: N-Acetyl-L-glutamate => N-Acetyl-L-glutamate 5-phosphate. ATP + N-Acetyl-L-glutamate <=> ADP + N-Acetyl-L-glutamate 5-phosphate (R02649, EC 2.7.2.8). Catalysed by acetylglutamate kinase: argB (FHG12_09660).
Step 3: N-Acetyl-L-glutamate 5-phosphate => N-Acetyl-L-glutamate 5-semialdehyde. N-Acetyl-L-glutamate 5-semialdehyde + Orthophosphate + NADP+ <=> N-Acetyl-L-glutamate 5-phosphate + NADPH + H+ (R03443, EC 1.2.1.38). Catalysed by N-acetyl-gamma-glutamyl-phosphate reductase: FHG12_09645.
Step 4: N-Acetyl-L-glutamate 5-semialdehyde => N-Acetylornithine. N-Acetylornithine + 2-Oxoglutarate <=> N-Acetyl-L-glutamate 5-semialdehyde + L-Glutamate (R02283, EC 2.6.1.11). Catalysed by acetylornithine/N-succinyldiaminopimelate aminotransferase: FHG12_09640.
Step 5: N-Acetylornithine => L-Ornithine. N-Acetylornithine + H2O <=> Acetate + L-Ornithine (R00669, EC 3.5.1.16). Catalysed by acetylornithine deacetylase: FHG12_09665.

## Reaction sequence 5 (genes listed for only part of it)
Step 1: Pyruvate => (R)-2-Methylmalate. Reaction R07399. No gene is listed for this step.
Step 2: (R)-2-Methylmalate => 2-Methylmaleate. (R)-2-Methylmalate <=> 2-Methylmaleate + H2O (R03896, EC 4.2.1.35). Catalysed by 3-isopropylmalate/(R)-2-methylmalate dehydratase large subunit: leuC; 3-isopropylmalate/(R)-2-methylmalate dehydratase small subunit: leuD.
Step 3: 2-Methylmaleate => D-erythro-3-Methylmalate. 2-Methylmaleate + H2O <=> D-erythro-3-Methylmalate (R03898, EC 4.2.1.35). Catalysed by 3-isopropylmalate/(R)-2-methylmalate dehydratase large subunit: leuC; 3-isopropylmalate/(R)-2-methylmalate dehydratase small subunit: leuD.
Step 4: D-erythro-3-Methylmalate => 2-Oxobutanoate. 2-Oxobutanoate + CO2 + NADH + H+ <=> D-erythro-3-Methylmalate + NAD+ (R00994, EC 1.1.1.85). Catalysed by 3-isopropylmalate dehydrogenase: leuB.

## Further reactions
- L-Aspartate => 4-Phospho-L-aspartate. ATP + L-Aspartate <=> ADP + 4-Phospho-L-aspartate (R00480, EC 2.7.2.4). Catalysed by aspartate kinase: FHG12_01565, FHG12_20015.
- 4-Phospho-L-aspartate => L-Aspartate 4-semialdehyde. L-Aspartate 4-semialdehyde + Orthophosphate + NADP+ <=> 4-Phospho-L-aspartate + NADPH + H+ (R02291, EC 1.2.1.11). Catalysed by aspartate-semialdehyde dehydrogenase: FHG12_11230.
- Links 2-Oxoglutarate + L-Phenylalanine and L-Glutamate + Phenylpyruvate. L-Phenylalanine + 2-Oxoglutarate <=> Phenylpyruvate + L-Glutamate (R00694, EC 2.6.1.1). Catalysed by aspartate aminotransferase: FHG12_03125, FHG12_05060, FHG12_15225, FHG12_17595.
- Links 2-Oxoglutarate + L-Tyrosine and L-Glutamate + 3-(4-Hydroxyphenyl)pyruvate. L-Tyrosine + 2-Oxoglutarate <=> 3-(4-Hydroxyphenyl)pyruvate + L-Glutamate (R00734, EC 2.6.1.1). Catalysed by aspartate aminotransferase: FHG12_03125, FHG12_05060, FHG12_15225, FHG12_17595.
- 2-Oxoglutarate => Succinyl-CoA. 2-Oxoglutarate + CoA + NAD+ <=> Succinyl-CoA + CO2 + NADH + H+ (R08549, EC 1.2.1.105). Catalysed by 2-oxoglutarate dehydrogenase E1 component: FHG12_10165; dihydrolipoyl dehydrogenase: lpdA (FHG12_03050), lpdA (FHG12_10215); 2-oxoglutarate dehydrogenase E2 component (dihydrolipoamide succinyltransferase): odhB (FHG12_10170), FHG12_19855.
- 2-Oxoadipate => Glutaryl-CoA. 2-Oxoadipate + CoA + NAD+ <=> Glutaryl-CoA + CO2 + NADH + H+ (R01933, EC 1.2.1.-). Catalysed by dihydrolipoyl dehydrogenase: lpdA; 2-oxoglutarate dehydrogenase E2 component (dihydrolipoamide succinyltransferase): odhB, FHG12_19855.
- Pyruvate => Acetyl-CoA. Pyruvate + CoA + NAD+ <=> Acetyl-CoA + CO2 + NADH + H+ (R00209, EC 1.2.1.104). Catalysed by pyruvate dehydrogenase E1 component subunit alpha: pdhA (FHG12_08085); pyruvate dehydrogenase E1 component subunit beta: FHG12_20830; dihydrolipoyl dehydrogenase: lpdA; pyruvate dehydrogenase E2 component (dihydrolipoyllysine-residue acetyltransferase): FHG12_15005.
- 3-Methyl-2-oxobutanoic acid => 2-Methylpropanoyl-CoA. 3-Methyl-2-oxobutanoic acid + CoA + NAD+ <=> 2-Methylpropanoyl-CoA + CO2 + NADH + H+ (R01210, EC 1.2.1.25). Catalysed by dihydrolipoyl dehydrogenase: lpdA; 2-oxoisovalerate dehydrogenase E1 component: FHG12_10050, FHG12_18205.
- 2-Oxobutanoate <=> (S)-2-Aminobutanoate. (S)-2-Aminobutanoate + 2-Oxoglutarate <=> 2-Oxobutanoate + L-Glutamate (R10991, EC 2.6.1.42). Catalysed by branched-chain amino acid aminotransferase: FHG12_13625, FHG12_17690.
- (S)-3-Methyl-2-oxopentanoic acid => (S)-2-Methylbutanoyl-CoA. (S)-3-Methyl-2-oxopentanoic acid + CoA + NAD+ <=> (S)-2-Methylbutanoyl-CoA + CO2 + NADH + H+ (R03171, EC 1.2.1.25). Catalysed by dihydrolipoyl dehydrogenase: lpdA; 2-oxoisovalerate dehydrogenase E1 component: FHG12_10050, FHG12_18205.
- Oxaloacetate <=> L-Aspartate. L-Aspartate + 2-Oxoglutarate <=> Oxaloacetate + L-Glutamate (R00355, EC 2.6.1.1). Catalysed by aspartate aminotransferase: FHG12_03125, FHG12_05060, FHG12_15225, FHG12_17595.
- alpha-Isopropylmalate => (2R,3S)-3-Isopropylmalate. (2R,3S)-3-Isopropylmalate <=> alpha-Isopropylmalate (R10170, EC 4.2.1.33). Catalysed by 3-isopropylmalate/(R)-2-methylmalate dehydratase large subunit: leuC; 3-isopropylmalate/(R)-2-methylmalate dehydratase small subunit: leuD.
- (2R,3S)-3-Isopropylmalate => 4-Methyl-2-oxopentanoate. (2R,3S)-3-Isopropylmalate + NAD+ <=> 4-Methyl-2-oxopentanoate + CO2 + NADH + H+ (R10052, EC 1.1.1.85). Catalysed by 3-isopropylmalate dehydrogenase: leuB.
- 4-Methyl-2-oxopentanoate <=> L-Leucine. L-Leucine + 2-Oxoglutarate <=> 4-Methyl-2-oxopentanoate + L-Glutamate (R01090, EC 2.6.1.42). Catalysed by branched-chain amino acid aminotransferase: FHG12_13625, FHG12_17690.
- 4-Methyl-2-oxopentanoate => 3-Methylbutanoyl-CoA. 4-Methyl-2-oxopentanoate + CoA + NAD+ <=> 3-Methylbutanoyl-CoA + CO2 + NADH + H+ (R01651, EC 1.2.1.25). Catalysed by dihydrolipoyl dehydrogenase: lpdA; 2-oxoisovalerate dehydrogenase E1 component: FHG12_10050, FHG12_18205.
- 2-(2'-Methylthio)ethylmalic acid <=> 3-(2'-Methylthio)ethylmalic acid (R08620, EC 4.2.1.170). Catalysed by 3-isopropylmalate/(R)-2-methylmalate dehydratase large subunit: leuC.
- Links 2-Oxo-5-methylthiopentanoic acid and Homomethionine. 2-Oxo-5-methylthiopentanoic acid + L-Amino acid <=> Homomethionine + 2-Oxo acid (R08622, EC 2.6.1.-). Catalysed by branched-chain amino acid aminotransferase: FHG12_13625, FHG12_17690.
- 2-(3'-Methylthio)propylmalic acid <=> 3-(3'-Methylthio)propylmalic acid (R08624, EC 4.2.1.170). Catalysed by 3-isopropylmalate/(R)-2-methylmalate dehydratase large subunit: leuC.
- Links 2-Oxo-6-methylthiohexanoic acid and Dihomomethionine. 2-Oxo-6-methylthiohexanoic acid + L-Amino acid <=> Dihomomethionine + 2-Oxo acid (R08626, EC 2.6.1.-). Catalysed by branched-chain amino acid aminotransferase: FHG12_13625, FHG12_17690.
- 2-(4'-Methylthio)butylmalic acid <=> 3-(4'-Methylthio)butylmalic acid (R08628, EC 4.2.1.170). Catalysed by 3-isopropylmalate/(R)-2-methylmalate dehydratase large subunit: leuC.
- 2-(5'-Methylthio)pentylmalic acid <=> 3-(5'-Methylthio)pentylmalic acid (R08634, EC 4.2.1.170). Catalysed by 3-isopropylmalate/(R)-2-methylmalate dehydratase large subunit: leuC.
- 2-(6'-Methylthio)hexylmalic acid <=> 3-(6'-Methylthio)hexylmalic acid (R08641, EC 4.2.1.170). Catalysed by 3-isopropylmalate/(R)-2-methylmalate dehydratase large subunit: leuC.
- 2-(7'-Methylthio)heptylmalic acid <=> 3-(7'-Methylthio)heptylmalic acid (R08645, EC 4.2.1.170). Catalysed by 3-isopropylmalate/(R)-2-methylmalate dehydratase large subunit: leuC.

Name of this pathway: 2-Oxocarboxylic acid metabolism - Hymenobacter jejuensis
KEGG pathway hyj01210
Class: Pathway map

2-Oxocarboxylic acids, also called 2-oxo acids and alpha-keto acids, are the most elementary set of metabolites that includes pyruvate (2-oxopropanoate), 2-oxobutanoate, oxaloacetate (2-oxosuccinate) and 2-oxoglutarate. This diagram illustrates the architecture of chain extension and modification reaction modules for 2-oxocarboxylic acids. The chain extension module RM001 is a tricarboxylic pathway where acetyl-CoA derived carbon is used to extend the chain length by one. The chain modification modules RM002 (including RM032) and RM033, together with a reductive amination step (RC00006 or RC00036), generate basic and branched-chain amino acids, respectively. The modification module RM030 is used in the biosynthesis of glucosinolates, a class of plant secondary metabolites, for conversion to oxime followed by addition of thio-glucose moiety. Furthermore, the chain extension from 2-oxoadipate to 2-oxosuberate is followed by coenzyme B biosynthesis in methonogenic archaea.

## Modules complete in this genome
- Valine/isoleucine biosynthesis, pyruvate => valine / 2-oxobutanoate => isoleucine (M00019)
- Citrate cycle, first carbon oxidation, oxaloacetate => 2-oxoglutarate (M00010)
- Citrate cycle, second carbon oxidation, 2-oxoglutarate => oxaloacetate (M00011)
- Leucine biosynthesis, 2-oxoisovalerate => 2-oxoisocaproate (M00432)
- Pyruvate oxidation, pyruvate => acetyl-CoA (M00307)
